filtered-Reactions.tbl (DriesClose/Validation-PaRMMoSaHN): iso-bile acids biosynthesis I
Organism: an organism or community that the file does not name
8 reactions and 2 genes.

reaction | equation | compartment | EC | gene rule | PMID
rxn02890_c0: 3alpha-Hydroxy-5beta-cholanate:NAD+ oxidoreductase | NAD + Lithocholate <-> H+ + NADH + 3-Oxo-5beta-cholanate | cytosol | 1.1.1.52 | KDHFCO_08510 | -
rxn41954_c0: 3beta-hydroxycholanate 3-dehydrogenase (NAD+) forming isoLCA | NAD + Isolithocholate <-> H+ + NADH + 3-Oxo-5beta-cholanate | cytosol | 1.1.1.357 | KDHFCO_09150 | -
rxn21854_c0: 3,7,12-trioxo-5beta-cholanate dehydrogenase | NAD + Cholate <-> H+ + NADH + (5beta,7alpha,12alpha)-7,12-dihydroxy-3-oxocholan-24-oate | cytosol | 1.1.1.52 | KDHFCO_08510 | -
rxn21855_c0: 3beta-hydroxysteroid dehydrogenase | H+ + NADH + (5beta,7alpha,12alpha)-7,12-dihydroxy-3-oxocholan-24-oate <-> NAD + (3beta,5beta,7alpha,12alpha)-3,7,12-trihydroxycholan-24-oate | cytosol | 1.1.1.391 | KDHFCO_09150 | -
rxn42927_c0: 3beta-hydroxycholanate 3-dehydrogenase (NAD+) forming isoDCA | NAD + 3beta,12alpha-dihydroxy-5beta-cholan-24-oate <-> H+ + NADH + (5beta,12alpha)-12-hydroxy-3-oxocholan-24-oate | cytosol | 1.1.1.357 | KDHFCO_09150 | -
rxn45097_c0: 3alpha-hydroxycholanate dehydrogenase (NAD+) utilizing DCA | NAD + Deoxycholate <-> H+ + NADH + (5beta,12alpha)-12-hydroxy-3-oxocholan-24-oate | cytosol | - | KDHFCO_08510 | -
rxn90075_c0: 3-alpha hydroxysteroid dehydrogenase, NAD+ dependent | NAD [cytosol] + Cholate [extracellular space] <-> H+ [cytosol] + NADH [cytosol] + (5beta,7alpha,12alpha)-7,12-dihydroxy-3-oxocholan-24-oate [extracellular space] | several | 1.1.1.52 | KDHFCO_08510 | -
rxn90076_c0: 3-beta hydroxysteroid dehydrogenase, NAD+ dependent | H+ [cytosol] + NADH [cytosol] + (5beta,7alpha,12alpha)-7,12-dihydroxy-3-oxocholan-24-oate [extracellular space] <-> NAD [cytosol] + (3beta,5beta,7alpha,12alpha)-3,7,12-trihydroxycholan-24-oate [extracellular space] | several | 1.1.1.391 | KDHFCO_09150 | -

Genes: KDHFCO_08510, KDHFCO_09150